One subsystem of Halo_GEM_v1.1 (Halo-GEM), a genome-scale metabolic model of an organism that the file does not name: 3 reactions and 2 genes.

1. 4-nitrophenol 4-monooxygenase, EC 1.14.13.167
   NADH + O2 + 4-nitrophenol + H+ → H2O + NAD+ + Nitrite + 1,4-benzoquinone  (cytosol)
   Genes: TD01GL003558

2. 4-benzoquinone reductase, EC 1.6.5.6
   NADPH + 1,4-benzoquinone + H+ ⇌ hydroquinone + NADP+  (cytosol)
   Genes: TD01GL001833

3. 4-nitrophenol 4-monooxygenase, EC 1.14.13.167
   NADPH + O2 + 4-nitrophenol + H+ → H2O + NADP+ + Nitrite + 1,4-benzoquinone  (cytosol)
   Genes: TD01GL003558

Genes: TD01GL001833, TD01GL003558

Subsystem: 4-nitrophenol degradation I